AGORA2 Mobiluncus mulieris ATCC 35243: Heme synthesis
Organism: Mobiluncus mulieris ATCC 35243
8 reactions and 8 genes.
Reactions are grouped by the subsystem they have in other AGORA2 strains.

1. Ferrochelatase, Cytosol
   Fe2+ + Protoporphyrin => 2 proton + Protoheme  (cytoplasm)
   Genes: HMPREF0577_RS09045
   MetaNetX MNXR70157

2. glutamate-1-semialdehyde aminotransferase, EC 5.4.3.8
   L-Glutamate 1-semialdehyde <=> 5-Amino-4-oxopentanoate  (cytoplasm)
   Genes: HMPREF0577_RS06975 or HMPREF0577_RS09120
   MetaNetX MNXR2422

3. Porphobilinogen Synthase, EC 4.2.1.24
   2 5-Amino-4-oxopentanoate => 2 Water + proton + Porphobilinogen  (cytoplasm)
   Genes: HMPREF0577_RS09115
   Rhea 24067; KEGG R00036; MetaNetX MNXR103095

4. Hydroxymethylbilane Synthase, EC 2.5.1.61, 4.3.1.8
   Water + 4 Porphobilinogen => Hydroxymethylbilane + 4 Ammonium  (cytoplasm)
   Genes: HMPREF0577_RS09090
   Rhea 13188; KEGG R00084; MetaNetX MNXR100658

5. Uroporphyrinogen-Iii Synthase, EC 4.2.1.75
   Hydroxymethylbilane => Water + Uroporphyrinogen III  (cytoplasm)
   Genes: HMPREF0577_RS09110
   KEGG R03165; MetaNetX MNXR105139

6. Uroporphyrinogen Decarboxylase (Uroporphyrinogen Iii), EC 4.1.1.37
   4 proton + Uroporphyrinogen III => 4 Carbon dioxide + Coproporphyrinogen III  (cytoplasm)
   Genes: HMPREF0577_RS09055
   KEGG R03197; MetaNetX MNXR105140

7. Coproporphyrinogen Oxidase (O2 Required), EC 1.3.3.3
   Coproporphyrinogen III + 2 proton + O2 => 2 Carbon dioxide + 2 Water + Protoporphyrinogen IX  (cytoplasm)
   Genes: HMPREF0577_RS00890
   Rhea 18260; KEGG R03220; MetaNetX MNXR96880

8. uroporphyrinogen decarboxylase (uroporphyrinogen I), EC 4.1.1.37
   UroporphyrinogenI + 4 proton => 4 Carbon dioxide + Coproporphyrinogen I  (cytoplasm)
   Genes: HMPREF0577_RS09055
   MetaNetX MNXR5289